# 2-Oxocarboxylic acid metabolism - Serratia sp. JSRIV001
KEGG pathway serv01210
Organism: Serratia sp. JSRIV001 (Prokaryotes > Bacteria > Enterobacteria > Serratia)
Genes are placed on KEGG's reference pathway by orthology. The organism may not use every step.
Only part of this genome's gene assignments is listed here.
Class: Pathway map

[Citrate cycle, first carbon oxidation, oxaloacetate => 2-oxoglutarate (module M00010, complete in this genome)]
Step 1: Oxaloacetate + Acetyl-CoA => Citrate. Reaction R00351.
Step 2: Citrate => Isocitrate. Citrate <=> cis-Aconitate + H2O (R01325, EC 4.2.1.3). Catalysed by aconitate hydratase 2 / 2-methylisocitrate dehydratase: acnB (KGP17_22110). Then: Isocitrate <=> cis-Aconitate + H2O (R01900, EC 4.2.1.3). Catalysed by aconitate hydratase 2 / 2-methylisocitrate dehydratase: acnB. Alternatively: Citrate <=> Isocitrate (R01324, EC 4.2.1.3). Catalysed by aconitate hydratase 2 / 2-methylisocitrate dehydratase: acnB.
Step 3: Isocitrate => 2-Oxoglutarate. Isocitrate + NADP+ <=> Oxalosuccinate + NADPH + H+ (R01899, EC 1.1.1.42). Catalysed by isocitrate dehydrogenase: icd (KGP17_10995). Then: Oxalosuccinate <=> 2-Oxoglutarate + CO2 (R00268, EC 1.1.1.42). Catalysed by isocitrate dehydrogenase: icd. Alternatively: Isocitrate + NADP+ <=> 2-Oxoglutarate + CO2 + NADPH + H+ (R00267, EC 1.1.1.42). Catalysed by isocitrate dehydrogenase: icd.

[Pyruvate oxidation, pyruvate => acetyl-CoA (module M00307, complete in this genome)]
Step 1: Pyruvate + Thiamin diphosphate => 2-(alpha-Hydroxyethyl)thiamine diphosphate. Pyruvate + Thiamin diphosphate <=> 2-(alpha-Hydroxyethyl)thiamine diphosphate + CO2 (R00014, EC 1.2.4.1, 2.2.1.6). Catalysed by pyruvate dehydrogenase E1 component: aceE (KGP17_22125); acetolactate synthase I/II/III large subunit: ilvI (KGP17_03820); acetolactate synthase I/III small subunit: ilvN (KGP17_03735), ilvN (KGP17_03825); acetolactate synthase II small subunit: ilvM (KGP17_26120).
Step 2: 2-(alpha-Hydroxyethyl)thiamine diphosphate + Enzyme N6-(lipoyl)lysine <=> [Dihydrolipoyllysine-residue acetyltransferase] S-acetyldihydrolipoyllysine + Thiamin diphosphate (R03270, EC 1.2.4.1). Catalysed by pyruvate dehydrogenase E1 component: aceE.
Step 3: [Dihydrolipoyllysine-residue acetyltransferase] S-acetyldihydrolipoyllysine => Acetyl-CoA + Enzyme N6-(dihydrolipoyl)lysine. Acetyl-CoA + Enzyme N6-(dihydrolipoyl)lysine <=> CoA + [Dihydrolipoyllysine-residue acetyltransferase] S-acetyldihydrolipoyllysine (R02569, EC 2.3.1.12). Catalysed by pyruvate dehydrogenase E2 component (dihydrolipoyllysine-residue acetyltransferase): aceF (KGP17_22120).
* Alternative to steps 1-3: Pyruvate => Acetyl-CoA. Pyruvate + CoA + NAD+ <=> Acetyl-CoA + CO2 + NADH + H+ (R00209, EC 1.2.1.104). Catalysed by pyruvate dehydrogenase E1 component: aceE; pyruvate dehydrogenase E2 component (dihydrolipoyllysine-residue acetyltransferase): aceF. Alternatively: 2 Reduced ferredoxin + Acetyl-CoA + CO2 + 2 H+ <=> 2 Oxidized ferredoxin + Pyruvate + CoA (R01196, EC 1.2.7.1). Catalysed by pyruvate-ferredoxin/flavodoxin oxidoreductase: nifJ (KGP17_13655). Alternatively: Pyruvate + CoA + Oxidized flavodoxin <=> Acetyl-CoA + CO2 + Reduced flavodoxin (R10866, EC 1.2.8.1). Catalysed by pyruvate-ferredoxin/flavodoxin oxidoreductase: nifJ.
Step 4: Enzyme N6-(dihydrolipoyl)lysine => Enzyme N6-(lipoyl)lysine. Reaction R07618.

[Ornithine biosynthesis, glutamate => ornithine (module M00028, partly present)]
Step 1: L-Glutamate => N-Acetyl-L-glutamate. Acetyl-CoA + L-Glutamate <=> CoA + N-Acetyl-L-glutamate (R00259, EC 2.3.1.1). Catalysed by amino-acid N-acetyltransferase: argA (KGP17_21250).
Step 2: N-Acetyl-L-glutamate => N-Acetyl-L-glutamate 5-phosphate. ATP + N-Acetyl-L-glutamate <=> ADP + N-Acetyl-L-glutamate 5-phosphate (R02649, EC 2.7.2.8). Catalysed by acetylglutamate kinase: argB (KGP17_26275).
Step 3: N-Acetyl-L-glutamate 5-phosphate => N-Acetyl-L-glutamate 5-semialdehyde. N-Acetyl-L-glutamate 5-semialdehyde + Orthophosphate + NADP+ <=> N-Acetyl-L-glutamate 5-phosphate + NADPH + H+ (R03443, EC 1.2.1.38). Catalysed by N-acetyl-gamma-glutamyl-phosphate reductase: argC (KGP17_26280).
Step 4: N-Acetyl-L-glutamate 5-semialdehyde => N-Acetylornithine. Reaction R02283.
Step 5: N-Acetylornithine => L-Ornithine. Reaction R00669 or R02282.

[Further reactions]
* Pyruvate => (S)-2-Acetolactate. (S)-2-Acetolactate + CO2 <=> 2 Pyruvate (R00226, EC 2.2.1.6). Catalysed by acetolactate synthase I/II/III large subunit: ilvI; acetolactate synthase I/III small subunit: ilvN; acetolactate synthase II small subunit: ilvM.
* 3-Methyl-2-oxobutanoic acid <=> L-Valine. L-Valine + 2-Oxoglutarate <=> 3-Methyl-2-oxobutanoic acid + L-Glutamate (R01214, EC 2.6.1.42). Catalysed by branched-chain amino acid aminotransferase: ilvE (KGP17_26115).
* 2-Oxobutanoate => (S)-2-Aceto-2-hydroxybutanoate. Pyruvate + 2-Oxobutanoate <=> (S)-2-Aceto-2-hydroxybutanoate + CO2 (R08648, EC 2.2.1.6). Catalysed by acetolactate synthase I/II/III large subunit: ilvI; acetolactate synthase I/III small subunit: ilvN; acetolactate synthase II small subunit: ilvM.
* (S)-3-Methyl-2-oxopentanoic acid <=> L-Isoleucine. L-Isoleucine + 2-Oxoglutarate <=> (S)-3-Methyl-2-oxopentanoic acid + L-Glutamate (R02199, EC 2.6.1.42). Catalysed by branched-chain amino acid aminotransferase: ilvE.
* (R)-2-Methylmalate => 2-Methylmaleate. (R)-2-Methylmalate <=> 2-Methylmaleate + H2O (R03896, EC 4.2.1.35). Catalysed by 3-isopropylmalate/(R)-2-methylmalate dehydratase small subunit: leuD (KGP17_03785).
* 2-Methylmaleate => D-erythro-3-Methylmalate. 2-Methylmaleate + H2O <=> D-erythro-3-Methylmalate (R03898, EC 4.2.1.35). Catalysed by 3-isopropylmalate/(R)-2-methylmalate dehydratase small subunit: leuD.
* D-erythro-3-Methylmalate => 2-Oxobutanoate. 2-Oxobutanoate + CO2 + NADH + H+ <=> D-erythro-3-Methylmalate + NAD+ (R00994, EC 1.1.1.85). Catalysed by 3-isopropylmalate dehydrogenase: leuB (KGP17_03795).
* alpha-Isopropylmalate => 2-Isopropylmaleate. alpha-Isopropylmalate <=> 2-Isopropylmaleate + H2O (R03968, EC 4.2.1.33). Catalysed by 3-isopropylmalate/(R)-2-methylmalate dehydratase small subunit: leuD.
* 2-Isopropylmaleate => (2R,3S)-3-Isopropylmalate. (2R,3S)-3-Isopropylmalate <=> 2-Isopropylmaleate + H2O (R04001, EC 4.2.1.33). Catalysed by 3-isopropylmalate/(R)-2-methylmalate dehydratase small subunit: leuD.
* (2R,3S)-3-Isopropylmalate => (2S)-2-Isopropyl-3-oxosuccinate. (2R,3S)-3-Isopropylmalate + NAD+ <=> (2S)-2-Isopropyl-3-oxosuccinate + NADH + H+ (R04426, EC 1.1.1.85). Catalysed by 3-isopropylmalate dehydrogenase: leuB.
* L-Aspartate => 4-Phospho-L-aspartate. ATP + L-Aspartate <=> ADP + 4-Phospho-L-aspartate (R00480, EC 2.7.2.4). Catalysed by aspartate kinase: lysC (KGP17_24855).
* 4-Phospho-L-aspartate => L-Aspartate 4-semialdehyde. L-Aspartate 4-semialdehyde + Orthophosphate + NADP+ <=> 4-Phospho-L-aspartate + NADPH + H+ (R02291, EC 1.2.1.11). Catalysed by aspartate-semialdehyde dehydrogenase: asd (KGP17_25725).
* 2-Oxoglutarate <=> L-Glutamate. L-Alanine + 2-Oxoglutarate <=> Pyruvate + L-Glutamate (R00258, EC 2.6.1.2). Catalysed by alanine-synthesizing transaminase: KGP17_18260.
* Links 2-Oxoglutarate + L-Phenylalanine and L-Glutamate + Phenylpyruvate. L-Phenylalanine + 2-Oxoglutarate <=> Phenylpyruvate + L-Glutamate (R00694, EC 2.6.1.1). Catalysed by aspartate aminotransferase: KGP17_09675.
* Links 2-Oxoglutarate + L-Tyrosine and L-Glutamate + 3-(4-Hydroxyphenyl)pyruvate. L-Tyrosine + 2-Oxoglutarate <=> 3-(4-Hydroxyphenyl)pyruvate + L-Glutamate (R00734, EC 2.6.1.1). Catalysed by aspartate aminotransferase: KGP17_09675.
* 2-Oxoglutarate => Succinyl-CoA. 2-Oxoglutarate + CoA + NAD+ <=> Succinyl-CoA + CO2 + NADH + H+ (R08549, EC 1.2.1.105). Catalysed by 2-oxoglutarate dehydrogenase E1 component: sucA (KGP17_07540); 2-oxoglutarate dehydrogenase E2 component (dihydrolipoamide succinyltransferase): odhB (KGP17_07545).
* 2-Oxoadipate => Glutaryl-CoA. 2-Oxoadipate + CoA + NAD+ <=> Glutaryl-CoA + CO2 + NADH + H+ (R01933, EC 1.2.1.-). Catalysed by 2-oxoglutarate dehydrogenase E2 component (dihydrolipoamide succinyltransferase): odhB.
* 2-Oxobutanoate <=> (S)-2-Aminobutanoate. (S)-2-Aminobutanoate + 2-Oxoglutarate <=> 2-Oxobutanoate + L-Glutamate (R10991, EC 2.6.1.42). Catalysed by branched-chain amino acid aminotransferase: ilvE.
* Oxaloacetate <=> L-Aspartate. L-Aspartate + 2-Oxoglutarate <=> Oxaloacetate + L-Glutamate (R00355, EC 2.6.1.1). Catalysed by aspartate aminotransferase: KGP17_09675.
* alpha-Isopropylmalate => (2R,3S)-3-Isopropylmalate. (2R,3S)-3-Isopropylmalate <=> alpha-Isopropylmalate (R10170, EC 4.2.1.33). Catalysed by 3-isopropylmalate/(R)-2-methylmalate dehydratase small subunit: leuD.
* (2R,3S)-3-Isopropylmalate => 4-Methyl-2-oxopentanoate. (2R,3S)-3-Isopropylmalate + NAD+ <=> 4-Methyl-2-oxopentanoate + CO2 + NADH + H+ (R10052, EC 1.1.1.85). Catalysed by 3-isopropylmalate dehydrogenase: leuB.
* 4-Methyl-2-oxopentanoate <=> L-Leucine. L-Leucine + 2-Oxoglutarate <=> 4-Methyl-2-oxopentanoate + L-Glutamate (R01090, EC 2.6.1.42). Catalysed by branched-chain amino acid aminotransferase: ilvE.
* Links 2-Oxo-5-methylthiopentanoic acid and Homomethionine. 2-Oxo-5-methylthiopentanoic acid + L-Amino acid <=> Homomethionine + 2-Oxo acid (R08622, EC 2.6.1.-). Catalysed by branched-chain amino acid aminotransferase: ilvE.
* Links 2-Oxo-6-methylthiohexanoic acid and Dihomomethionine. 2-Oxo-6-methylthiohexanoic acid + L-Amino acid <=> Dihomomethionine + 2-Oxo acid (R08626, EC 2.6.1.-). Catalysed by branched-chain amino acid aminotransferase: ilvE.

[Modules complete in this genome]
* Citrate cycle, first carbon oxidation, oxaloacetate => 2-oxoglutarate (M00010)
* Citrate cycle, second carbon oxidation, 2-oxoglutarate => oxaloacetate (M00011)
* Pyruvate oxidation, pyruvate => acetyl-CoA (M00307)
